BiGGr 2605619_6: Cofactor and Prosthetic Group Metabolism
Organism: Escherichia coli O16:H48 (genome 2605619.6)
5 reactions and 7 genes.
The model file names no subsystems; reactions are grouped by the subsystem or pathway that their identifiers have in BiGG, VMH, KEGG or MetaCyc, so a group may be only a fragment of its pathway.

1. riboflavin synthase (RBFSa_1)
   5-amino-6-(D-ribitylamino)uracil + (2S)-2-hydroxy-3-oxobutyl phosphate(2-) => 6,7-dimethyl-8-(1-D-ribityl)lumazine + 2 H2O + phosphate  (cytosol)
   Genes: KBFNKLDD_03373
   Rhea 26152

2. pyridoxal kinase (PYDXK_1)
   ATP(4-) + pyridoxal => ADP(3-) + hydron + pyridoxal 5'-phosphate(2-)  (cytosol)
   Genes: KBFNKLDD_01283 or KBFNKLDD_02077
   Rhea 10224

3. superoxide dismutase (SPODM_1)
   2 hydron + 2 superoxide => hydrogen peroxide + dioxygen  (cytosol)
   Genes: KBFNKLDD_04265 or KBFNKLDD_02057
   Rhea 20696

4. hydroxyethylthiazole kinase (HETZK_1)
   5-(2-hydroxyethyl)-4-methylthiazole + ATP(4-) => 4-methyl-5-(2-phosphonatooxyethyl)thiazole(2-) + ADP(3-) + hydron  (cytosol)
   Genes: KBFNKLDD_01606
   Rhea 24212

5. phosphopantothenate-cysteine ligase (PPNCL2_1)
   (R)-4'-phosphonatopantothenate(3-) + CTP(4-) + L-cysteine zwitterion => N-[(R)-4-phosphonatopantothenoyl]-L-cysteinate(3-) + cytidine 5'-monophosphate(2-) + hydron + diphosphate(3-)  (cytosol)
   Genes: KBFNKLDD_00067
   Rhea 19397

Genes: KBFNKLDD_03373, KBFNKLDD_01283, KBFNKLDD_02077, KBFNKLDD_01606, KBFNKLDD_00067, KBFNKLDD_04265, KBFNKLDD_02057